AGORA2 Helicobacter pylori F57: Pentose and glucuronate interconversions
Organism: Helicobacter pylori F57
6 reactions and 7 genes.
Reactions are grouped by the subsystem they have in other AGORA2 strains.

1. L-arabinose isomerase, EC 5.3.1.4
   L-arabinose ⇌ L-Ribulose  (cytoplasm)
   Genes: HPF57_RS06695
   MetaNetX MNXR5440

2. 2-dehydro-3-deoxygluconokinase, EC 2.7.1.178, 2.7.1.45
   2-Dehydro-3-deoxy-D-gluconate + ATP → 2-Dehydro-3-deoxy-D-gluconate 6-phosphate + ADP + H+  (cytoplasm)
   Genes: HPF57_RS04365

3. D ribose aldose ketose isomerase
   D-ribose ⇌ D-ribulose  (cytoplasm)
   Genes: HPF57_RS06370
   MetaNetX MNXR71594

4. D-Galactono-1,4-lactone hydroxyacylhydrolase
   gamma-D-Galactonolactone + H2O ⇌ D-Galactonate + H+  (cytoplasm)
   Genes: pth [WP_000173939.1]

5. L-ribulose-5-phosphate 3-epimerase
   L-Ribulose 5-phosphate ⇌ L-Xylulose 5-phosphate  (cytoplasm)
   Genes: 866346.4.1571_38.peg
   MetaNetX MNXR5347

6. xylose isomerase, EC 5.3.1.5
   aldehydo-D-xylose ⇌ D-xylulose  (cytoplasm)
   Genes: WP_000957652.1 or HPF57_RS05755
   MetaNetX MNXR93714

Genes: HPF57_RS06695, HPF57_RS04365, HPF57_RS06370, pth, 866346.4.1571_38.peg, WP_000957652.1, HPF57_RS05755